One subsystem of AGORA2 Salmonella enterica subsp enterica serovar Agona str 35 H 08, a genome-scale metabolic model of Salmonella enterica subsp enterica serovar Agona str 35 H 08, version 2.01: 206 reactions and 68 genes (part 1 of 2).

1. 2-Acyl-1-(1-alkenyl)-sn-glycero-3-phosphate hydrolase
   2-Acyl-1-(1-Alkenyl)-Sn-Glycero-3-Phosphate + H2O ⇌ 1-Alkenyl-2-acylglycerol + 2 H+ + phosphate  (cytosol)
   Genes: WP_000830109.1

2. CDPcholine:1-alkenyl-2-acylglycerol cholinephosphotransferase
   1-Alkenyl-2-acylglycerol + CDPcholine ⇌ Choline plasmalogen + CMP + H+  (cytosol)
   Genes: WP_000040012.1

3. 1-Alkyl-2-acylglycerol: choline phosphotransferase
   1-alkyl 2-acylglycerol + CDPcholine ⇌ 1-alkyl 2-acylglycerol 3-phosphocholine + CMP + H2O + H+  (cytosol)
   Genes: WP_000052221.1

4. Acetyl-CoA:1-alkyl-sn-glycero-3-phosphate 2-O-acetyltransferase
   1-alkyl-sn-glycerol 3-phosphate(1-) + Acetyl-CoA + H+ ⇌ 2-Acetyl-1-alkyl-sn-glycero-3-phosphate + CoA  (cytosol)
   Genes: WP_001263885.1 or SA35_RS10920

5. 14-methyl-hexa-decanoyl-ACP[acyl-carrier-protein] transferase, EC 2.3.1.180
   14-methyl-hexa-decanoyl-ACP + CoA ⇌ acyl carrier protein + fa12coa,Anteiso-C17:0 CoA Anteisoheptadecanoyl-CoA  (cytosol)
   Genes: SA35_RS10385

6. 2-methylbutanoyl-CoA[acyl-carrier-protein] transferase, EC 2.3.1.180
   2-methylbutanoyl-CoA(4-) + acyl carrier protein ⇌ 2-methylbutanoyl-ACP,2-methylbutyryl-ACP + CoA  (cytosol)
   Genes: SA35_RS10385

7. 12-methyl-tetra-decanoyl-ACP[acyl-carrier-protein] transferase, EC 2.3.1.180
   12-methyl-tetra-decanoyl-ACP + CoA ⇌ acyl carrier protein + fa4coa,Anteiso-C15:0 CoA Anteisopentadecanoyl-CoA  (cytosol)
   Genes: SA35_RS10385

8. 2-methylpropionyl-CoA[acyl-carrier-protein] transferase, EC 2.3.1.180
   acyl carrier protein + isobutyryl-CoA(4-) ⇌ 2-methylpropionyl-ACP,isobutyryl-ACP + CoA  (cytosol)
   Genes: SA35_RS10385

9. 14-methyl-pentadecanoyl-ACP[acyl-carrier-protein] transferase, EC 2.3.1.180
   14-methyl-pentadecanoyl-ACP + CoA ⇌ acyl carrier protein + fa6coa,Iso-C16:0 CoA Isohexadecanoyl-CoA  (cytosol)
   Genes: SA35_RS10385

10. 15-methyl-hexa-decanoyl-ACP[acyl-carrier-protein] transferase, EC 2.3.1.180
   15-methyl-hexa-decanoyl-ACP + CoA ⇌ acyl carrier protein + fa11coa, Iso-C17:0 CoA Isoheptadecanoyl-CoA  (cytosol)
   Genes: SA35_RS10385

11. 13-methyl-tetra-decanoyl-ACP[acyl-carrier-protein] transferase, EC 2.3.1.180
   13-methyl-tetra-decanoyl-ACP + CoA ⇌ acyl carrier protein + fa3coa,Iso-C15:0 CoA Isopentadecanoyl-CoA  (cytosol)
   Genes: SA35_RS10385

12. 12-methyl-tridecanoyl-ACP[acyl-carrier-protein] transferase, EC 2.3.1.180
   12-methyl-tridecanoyl-ACP + CoA ⇌ acyl carrier protein + fa1coa,Iso-C14:0 CoA Isotetradecanoyl-CoA  (cytosol)
   Genes: SA35_RS10385

13. 3-methylbutanoyl-CoA[acyl-carrier-protein] transferase, EC 2.3.1.180
   acyl carrier protein + Isovaleryl-CoA ⇌ 3-methylbutanoyl-ACP,isovaleryl-ACP + CoA  (cytosol)
   Genes: SA35_RS10385

14. hexadecanoyl-ACP[acyl-carrier-protein] transferase, EC 2.3.1.180
   CoA + Palmitoyl-ACP (n-C16:0ACP) ⇌ acyl carrier protein + Palmitoyl-CoA (n-C16:0CoA)  (cytosol)
   Genes: SA35_RS10385

15. stearyl-ACP[acyl-carrier-protein] transferase, EC 2.3.1.180
   CoA + Octadecanoyl-ACP (n-C18:0ACP) ⇌ acyl carrier protein + Stearoyl-CoA (n-C18:0CoA)  (cytosol)
   Genes: SA35_RS10385

16. tetradecanoyl-ACP[acyl-carrier-protein] transferase, EC 2.3.1.180
   CoA + Myristoyl-ACP (n-C14:0ACP) ⇌ acyl carrier protein + Tetradecanoyl-CoA (n-C14:0CoA)  (cytosol)
   Genes: SA35_RS10385

17. myristoyl-1-acylglycerol-3-phosphate O-acyltransferase, EC 2.3.1.51
   1-tetradecanoyl-sn-glycerol 3-phosphate + Tetradecanoyl-CoA (n-C14:0CoA) → CoA + 1,2-ditetradecanoyl-sn-glycerol 3-phosphate  (cytosol)
   Genes: WP_000965730.1 or SA35_RS09245

18. CDP-diacylglycerol synthetase (n-C14:0), EC 2.7.7.41
   CTP + H+ + 1,2-ditetradecanoyl-sn-glycerol 3-phosphate → CDP-1,2-ditetradecanoylglycerol + Diphosphate  (cytosol)
   Genes: SA35_RS27570 or WP_000922422.1

19. CDP-Diacylglycerol pyrophostatase (n-C14:0), EC 3.6.1.26
   CDP-1,2-ditetradecanoylglycerol + H2O → CMP + 2 H+ + 1,2-ditetradecanoyl-sn-glycerol 3-phosphate  (cytosol)
   Genes: SA35_RS22545 or WP_000750756.1

20. Phosphatidylglycerol synthase (n-C14:0), EC 2.7.8.5
   CDP-1,2-ditetradecanoylglycerol + Glycerol 3-phosphate → CMP + H+ + Phosphatidylglycerophosphate (ditetradecanoyl, n-C14:0)  (cytosol)
   Genes: SA35_RS16985 or WP_001160192.1

21. phosphatidylglycerol phosphate phosphatase (n-C14:0), EC 3.1.3.27
   H2O + Phosphatidylglycerophosphate (ditetradecanoyl, n-C14:0) → Phosphatidylglycerol (ditetradecanoyl, n-C14:0) + phosphate  (cytosol)
   Genes: (SA35_RS12070 or WP_000154063.1) or (WP_000948651.1 or SA35_RS24110)

22. myristoyl-cardiolipin synthase, EC 2.7.8.-
   2 Phosphatidylglycerol (ditetradecanoyl, n-C14:0) ⇌ cardiolipin (tetratetradecanoyl, n-C14:0) + Glycerol  (cytosol)
   Genes: SA35_RS24255 or SA35_RS27030

23. palmitoyl-cardiolipin synthase, EC 2.7.8.-
   2 Phosphatidylglycerol (dihexadecanoyl, n-C16:0) ⇌ cardiolipin (tetrahexadecanoyl, n-C16:0) + Glycerol  (cytosol)
   Genes: SA35_RS24255 or SA35_RS27030

24. stearoyl-cardiolipin synthase, EC 2.7.8.-
   2 Phosphatidylglycerol (dioctadecanoyl, n-C18:0) ⇌ cardiolipin (tetraoctadecanoyl, n-C18:0) + Glycerol  (cytosol)
   Genes: SA35_RS24255 or SA35_RS27030

25. anteisopentadecanoyl-cardiolipin synthase, EC 2.7.8.-
   2 Phosphatidylglycerol (12-methyl-tetradecanoyl, anteiso-C15) ⇌ cardiolipin (12-methyl-tetradecanoyl, anteiso-C15) + Glycerol  (cytosol)
   Genes: SA35_RS27030 or SA35_RS24255

26. anteisoheptadecanoyl-cardiolipin synthase, EC 2.7.8.-
   2 Phosphatidylglycerol (14-methyl-hexadecanoyl, anteiso-C17) ⇌ cardiolipin (14-methyl-hexadecanoyl, anteiso-C17) + Glycerol  (cytosol)
   Genes: SA35_RS27030 or SA35_RS24255

27. isotetradecanoyl-cardiolipin synthase, EC 2.7.8.-
   2 Phosphatidylglycerol (12-methyltridecanoyl, iso-C14) ⇌ cardiolipin (12-methyl-tridecanoyl, iso-C14) + Glycerol  (cytosol)
   Genes: SA35_RS24255 or SA35_RS27030

28. isopentadecanoyl-cardiolipin synthase, EC 2.7.8.-
   2 Phosphatidylglycerol (13-methyltetradecanoyl, iso-C15) ⇌ cardiolipin (13-methyl-tetradecanoyl, iso-C15) + Glycerol  (cytosol)
   Genes: SA35_RS24255 or SA35_RS27030

29. isohexadecanoyl-cardiolipin synthase, EC 2.7.8.-
   2 Phosphatidylglycerol (14-methylpentadecanoyl, iso-C16) ⇌ cardiolipin (14-methyl-pentadecanoyl, iso-C16) + Glycerol  (cytosol)
   Genes: SA35_RS27030 or SA35_RS24255

30. isoheptadecanoyl-cardiolipin synthase, EC 2.7.8.-
   2 Phosphatidylglycerol (15-methyl-hexadecanoyl, iso-C17) ⇌ cardiolipin (15-methyl-hexadecanoyl, iso-C17) + Glycerol  (cytosol)
   Genes: SA35_RS24255 or SA35_RS27030

31. Glycerol dehydrogenase, EC 1.1.1.6
   Glycerol + NAD+ → glycerone + H+ + NADH  (cytosol)
   Genes: (WP_000258843.1 or SA35_RS22765 or WP_000374043.1 or SA35_RS12910 or SA35_RS14900) or (WP_000258843.1 or SA35_RS22765 or SA35_RS14900 or SA35_RS12910 or WP_000374043.1)

32. Glycerol Kinase, EC 2.7.1.30
   ATP + Glycerol → ADP + Glycerol 3-phosphate + H+  (cytosol)
   Genes: WP_000136808.1 or SA35_RS22650

33. glycerol-3-phosphate acyltransferase (C12:0), EC 2.3.1.15
   Dodecanoyl-ACP (n-C12:0ACP) + Glycerol 3-phosphate → 1-acyl-sn-glycerol 3-phosphate(2-) + acyl carrier protein  (cytosol)
   Genes: (SA35_RS19235 or WP_001272784.1) or (SA35_RS10375 and SA35_RS27190)

34. 1-tetradecanoyl-sn-glycerol 3-phosphate O-acyltransferase (n-C12:0), EC 2.3.1.51
   1-acyl-sn-glycerol 3-phosphate(2-) + Dodecanoyl-ACP (n-C12:0ACP) → acyl carrier protein + 1,2-didodecanoyl-sn-glycerol 3-phosphate  (cytosol)
   Genes: WP_000965730.1 or SA35_RS09245

35. CDP-diacylglycerol synthetase (n-C12:0), EC 2.7.7.41
   CTP + H+ + 1,2-didodecanoyl-sn-glycerol 3-phosphate → CDP-1,2-didodecanoylglycerol + Diphosphate  (cytosol)
   Genes: SA35_RS27570 or WP_000922422.1

36. CDP-Diacylglycerol pyrophostatase (n-C12:0), EC 3.6.1.26
   CDP-1,2-didodecanoylglycerol + H2O → CMP + 2 H+ + 1,2-didodecanoyl-sn-glycerol 3-phosphate  (cytosol)
   Genes: WP_000750756.1 or SA35_RS22545

37. Phosphatidylglycerol synthase (n-C12:0), EC 2.7.8.5
   CDP-1,2-didodecanoylglycerol + Glycerol 3-phosphate → CMP + H+ + Phosphatidylglycerophosphate (didodecanoyl, n-C12:0)  (cytosol)
   Genes: SA35_RS16985 or WP_001160192.1

38. phosphatidylglycerol phosphate phosphatase (n-C14:0), EC 3.1.3.27
   H2O + Phosphatidylglycerophosphate (didodecanoyl, n-C12:0) → Phosphatidylglycerol (didodecanoyl, n-C12:0) + phosphate  (cytosol)
   Genes: (WP_000154063.1 or SA35_RS12070) or (SA35_RS24110 or WP_000948651.1)

39. Phosphatidylserine syntase (n-C12:0), EC 2.7.8.8
   CDP-1,2-didodecanoylglycerol + L-serine → CMP + H+ + phosphatidylserine (didodecanoyl, n-C12:0)  (cytosol)
   Genes: SA35_RS16310

40. Phosphatidylserine decarboxylase (n-C12:0), EC 4.1.1.65
   H+ + phosphatidylserine (didodecanoyl, n-C12:0) → CO2 + phosphatidylethanolamine (didodecanoyl, n-C12:0)  (cytosol)
   Genes: SA35_RS14005

41. Lysophospholipase L1 (2-acylglycerophosphotidate, n-C12:0), EC 3.1.1.5
   1-acyl-sn-glycerol 3-phosphate(2-) + H2O → laurate + Glycerol 3-phosphate + H+  (cytosol)
   Genes: WP_000487685.1 or SA35_RS26150

42. glycerol-3-phosphate acyltransferase (C14:0), EC 2.3.1.15
   Glycerol 3-phosphate + Myristoyl-ACP (n-C14:0ACP) → 1-tetradecanoyl-sn-glycerol 3-phosphate + acyl carrier protein  (cytosol)
   Genes: (SA35_RS19235 or WP_001272784.1) or (SA35_RS10375 and SA35_RS27190)

43. 1-tetradecanoyl-sn-glycerol 3-phosphate O-acyltransferase (n-C14:0), EC 2.3.1.51
   1-tetradecanoyl-sn-glycerol 3-phosphate + Myristoyl-ACP (n-C14:0ACP) → acyl carrier protein + 1,2-ditetradecanoyl-sn-glycerol 3-phosphate  (cytosol)
   Genes: SA35_RS09245 or WP_000965730.1

44. Lysophospholipase L1 (2-acylglycerophosphotidate, n-C14:0), EC 3.1.1.5
   1-tetradecanoyl-sn-glycerol 3-phosphate + H2O → Glycerol 3-phosphate + H+ + tetradecanoate (n-C14:0)  (cytosol)
   Genes: SA35_RS26150 or WP_000487685.1

45. glycerol-3-phosphate acyltransferase (C14:1), EC 2.3.1.15
   Glycerol 3-phosphate + cis-tetradec-7-enoyl-[acyl-carrier protein] (n-C14:1) → 1-tetradec-7-enoyl-sn-glycerol 3-phosphate + acyl carrier protein  (cytosol)
   Genes: (SA35_RS19235 or WP_001272784.1) or (SA35_RS10375 and SA35_RS27190)

46. 1-tetradec-7-enoyl-sn-glycerol 3-phosphate O-acyltransferase (n-C14:1), EC 2.3.1.51
   1-tetradec-7-enoyl-sn-glycerol 3-phosphate + cis-tetradec-7-enoyl-[acyl-carrier protein] (n-C14:1) → acyl carrier protein + 1,2-ditetradec-7-enoyl-sn-glycerol 3-phosphate  (cytosol)
   Genes: WP_000965730.1 or SA35_RS09245

47. CDP-diacylglycerol synthetase (n-C14:1), EC 2.7.7.41
   CTP + H+ + 1,2-ditetradec-7-enoyl-sn-glycerol 3-phosphate → CDP-1,2-ditetradec-7-enoylglycerol + Diphosphate  (cytosol)
   Genes: WP_000922422.1 or SA35_RS27570

48. CDP-Diacylglycerol pyrophostatase (n-C14:1), EC 3.6.1.26
   CDP-1,2-ditetradec-7-enoylglycerol + H2O → CMP + 2 H+ + 1,2-ditetradec-7-enoyl-sn-glycerol 3-phosphate  (cytosol)
   Genes: SA35_RS22545 or WP_000750756.1

49. Phosphatidylglycerol synthase (n-C14:1), EC 2.7.8.5
   CDP-1,2-ditetradec-7-enoylglycerol + Glycerol 3-phosphate → CMP + H+ + Phosphatidylglycerophosphate (ditetradec-7-enoyl, n-C14:1)  (cytosol)
   Genes: WP_001160192.1 or SA35_RS16985

50. phosphatidylglycerol phosphate phosphatase (n-C14:1), EC 3.1.3.27
   H2O + Phosphatidylglycerophosphate (ditetradec-7-enoyl, n-C14:1) → Phosphatidylglycerol (ditetradec-7-enoyl, n-C14:1) + phosphate  (cytosol)
   Genes: (WP_000154063.1 or SA35_RS12070) or (SA35_RS24110 or WP_000948651.1)

51. Phosphatidylserine syntase (n-C14:1), EC 2.7.8.8
   CDP-1,2-ditetradec-7-enoylglycerol + L-serine → CMP + H+ + phosphatidylserine (ditetradec-7-enoyl, n-C14:1)  (cytosol)
   Genes: SA35_RS16310

52. Phosphatidylserine decarboxylase (n-C14:1), EC 4.1.1.65
   H+ + phosphatidylserine (ditetradec-7-enoyl, n-C14:1) → CO2 + phosphatidylethanolamine (ditetradec-7-enoyl, n-C14:1)  (cytosol)
   Genes: SA35_RS14005

53. Lysophospholipase L1 (2-acylglycerophosphotidate, n-C14:1), EC 3.1.1.5
   1-tetradec-7-enoyl-sn-glycerol 3-phosphate + H2O → Glycerol 3-phosphate + H+ + tetradecenoate (n-C14:1)  (cytosol)
   Genes: WP_000487685.1 or SA35_RS26150

54. glycerol-3-phosphate acyltransferase (C16:0), EC 2.3.1.15
   Glycerol 3-phosphate + Palmitoyl-ACP (n-C16:0ACP) → 1-hexadecanoyl-sn-glycerol 3-phosphate + acyl carrier protein  (cytosol)
   Genes: (WP_001272784.1 or SA35_RS19235) or (SA35_RS27190 and SA35_RS10375)

55. palmitoyl-1-acylglycerol-3-phosphate O-acyltransferase, EC 2.3.1.51
   1-hexadecanoyl-sn-glycerol 3-phosphate + Palmitoyl-CoA (n-C16:0CoA) → CoA + 1,2-dihexadecanoyl-sn-glycerol 3-phosphate  (cytosol)
   Genes: SA35_RS09245 or WP_000965730.1

56. CDP-diacylglycerol synthetase (n-C16:0), EC 2.7.7.41
   CTP + H+ + 1,2-dihexadecanoyl-sn-glycerol 3-phosphate → CDP-1,2-dihexadecanoylglycerol + Diphosphate  (cytosol)
   Genes: WP_000922422.1 or SA35_RS27570

57. CDP-Diacylglycerol pyrophostatase (n-C16:0), EC 3.6.1.26
   CDP-1,2-dihexadecanoylglycerol + H2O → CMP + 2 H+ + 1,2-dihexadecanoyl-sn-glycerol 3-phosphate  (cytosol)
   Genes: WP_000750756.1 or SA35_RS22545

58. Phosphatidylglycerol synthase (n-C16:0), EC 2.7.8.5
   CDP-1,2-dihexadecanoylglycerol + Glycerol 3-phosphate → CMP + H+ + Phosphatidylglycerophosphate (dihexadecanoyl, n-C16:0)  (cytosol)
   Genes: SA35_RS16985 or WP_001160192.1

59. phosphatidylglycerol phosphate phosphatase (n-C16:0), EC 3.1.3.27
   H2O + Phosphatidylglycerophosphate (dihexadecanoyl, n-C16:0) → Phosphatidylglycerol (dihexadecanoyl, n-C16:0) + phosphate  (cytosol)
   Genes: (SA35_RS12070 or WP_000154063.1) or (SA35_RS24110 or WP_000948651.1)

60. Phosphatidylserine syntase (n-C16:0), EC 2.7.8.8
   CDP-1,2-dihexadecanoylglycerol + L-serine → CMP + H+ + phosphatidylserine (dihexadecanoyl, n-C16:0)  (cytosol)
   Genes: SA35_RS16310

61. Phosphatidylserine decarboxylase (n-C16:0), EC 4.1.1.65
   H+ + phosphatidylserine (dihexadecanoyl, n-C16:0) → CO2 + phosphatidylethanolamine (dihexadecanoyl, n-C16:0)  (cytosol)
   Genes: SA35_RS14005

62. 1-hexadecanoyl-sn-glycerol 3-phosphate O-acyltransferase (n-C16:0), EC 2.3.1.51
   1-hexadecanoyl-sn-glycerol 3-phosphate + Palmitoyl-ACP (n-C16:0ACP) → acyl carrier protein + 1,2-dihexadecanoyl-sn-glycerol 3-phosphate  (cytosol)
   Genes: WP_000965730.1 or SA35_RS09245

63. Lysophospholipase L1 (2-acylglycerophosphotidate, n-C16:0), EC 3.1.1.5
   1-hexadecanoyl-sn-glycerol 3-phosphate + H2O → Glycerol 3-phosphate + H+ + Hexadecanoate (n-C16:0)  (cytosol)
   Genes: SA35_RS26150 or WP_000487685.1

64. glycerol-3-phosphate acyltransferase (C16:1), EC 2.3.1.15
   Glycerol 3-phosphate + cis-hexadec-9-enoyl-[acyl-carrier protein] (n-C16:1) → 1-hexadec-9-enoyl-sn-glycerol 3-phosphate + acyl carrier protein  (cytosol)
   Genes: (SA35_RS19235 or WP_001272784.1) or (SA35_RS10375 and SA35_RS27190)

65. 1-hexadec-7-enoyl-sn-glycerol 3-phosphate O-acyltransferase (n-C16:1), EC 2.3.1.51
   1-hexadec-9-enoyl-sn-glycerol 3-phosphate + cis-hexadec-9-enoyl-[acyl-carrier protein] (n-C16:1) → acyl carrier protein + 1,2-dihexadec-9-enoyl-sn-glycerol 3-phosphate  (cytosol)
   Genes: SA35_RS09245 or WP_000965730.1

66. CDP-diacylglycerol synthetase (n-C16:1), EC 2.7.7.41
   CTP + H+ + 1,2-dihexadec-9-enoyl-sn-glycerol 3-phosphate → CDP-1,2-dihexadec-9-enoylglycerol + Diphosphate  (cytosol)
   Genes: SA35_RS27570 or WP_000922422.1

67. CDP-Diacylglycerol pyrophostatase (n-C16:1), EC 3.6.1.26
   CDP-1,2-dihexadec-9-enoylglycerol + H2O → CMP + 2 H+ + 1,2-dihexadec-9-enoyl-sn-glycerol 3-phosphate  (cytosol)
   Genes: SA35_RS22545 or WP_000750756.1

68. Phosphatidylglycerol synthase (n-C16:1), EC 2.7.8.5
   CDP-1,2-dihexadec-9-enoylglycerol + Glycerol 3-phosphate → CMP + H+ + Phosphatidylglycerophosphate (dihexadec-9-enoyl, n-C16:1)  (cytosol)
   Genes: WP_001160192.1 or SA35_RS16985

69. phosphatidylglycerol phosphate phosphatase (n-C16:1), EC 3.1.3.27
   H2O + Phosphatidylglycerophosphate (dihexadec-9-enoyl, n-C16:1) → Phosphatidylglycerol (dihexadec-9-enoyl, n-C16:1) + phosphate  (cytosol)
   Genes: (SA35_RS12070 or WP_000154063.1) or (WP_000948651.1 or SA35_RS24110)

70. Phosphatidylserine syntase (n-C16:1), EC 2.7.8.8
   CDP-1,2-dihexadec-9-enoylglycerol + L-serine → CMP + H+ + phosphatidylserine (dihexadec-9-enoyl, n-C16:1)  (cytosol)
   Genes: SA35_RS16310

71. Phosphatidylserine decarboxylase (n-C16:1), EC 4.1.1.65
   H+ + phosphatidylserine (dihexadec-9-enoyl, n-C16:1) → CO2 + phosphatidylethanolamine (dihexadec-9enoyl, n-C16:1)  (cytosol)
   Genes: SA35_RS14005

72. Lysophospholipase L1 (2-acylglycerophosphotidate, n-C16:1), EC 3.1.1.5
   1-hexadec-9-enoyl-sn-glycerol 3-phosphate + H2O → Glycerol 3-phosphate + H+ + Hexadecenoate (n-C16:1)  (cytosol)
   Genes: WP_000487685.1 or SA35_RS26150

73. glycerol-3-phosphate acyltransferase (C18:0), EC 2.3.1.15
   Glycerol 3-phosphate + Octadecanoyl-ACP (n-C18:0ACP) → 1-octadecanoyl-sn-glycerol 3-phosphate + acyl carrier protein  (cytosol)
   Genes: (SA35_RS19235 or WP_001272784.1) or (SA35_RS27190 and SA35_RS10375)

74. stearoyl-1-acylglycerol-3-phosphate O-acyltransferase, EC 2.3.1.51
   1-octadecanoyl-sn-glycerol 3-phosphate + Stearoyl-CoA (n-C18:0CoA) → CoA + 1,2-dioctadecanoyl-sn-glycerol 3-phosphate  (cytosol)
   Genes: SA35_RS09245 or WP_000965730.1

75. CDP-diacylglycerol synthetase (n-C18:0), EC 2.7.7.41
   CTP + H+ + 1,2-dioctadecanoyl-sn-glycerol 3-phosphate → CDP-1,2-dioctadecanoylglycerol + Diphosphate  (cytosol)
   Genes: SA35_RS27570 or WP_000922422.1

76. CDP-Diacylglycerol pyrophostatase (n-C18:0), EC 3.6.1.26
   CDP-1,2-dioctadecanoylglycerol + H2O → CMP + 2 H+ + 1,2-dioctadecanoyl-sn-glycerol 3-phosphate  (cytosol)
   Genes: WP_000750756.1 or SA35_RS22545

77. Phosphatidylglycerol synthase (n-C18:0), EC 2.7.8.5
   CDP-1,2-dioctadecanoylglycerol + Glycerol 3-phosphate → CMP + H+ + Phosphatidylglycerophosphate (dioctadecanoyl, n-C18:0)  (cytosol)
   Genes: SA35_RS16985 or WP_001160192.1

78. phosphatidylglycerol phosphate phosphatase (n-C18:0), EC 3.1.3.27
   H2O + Phosphatidylglycerophosphate (dioctadecanoyl, n-C18:0) → Phosphatidylglycerol (dioctadecanoyl, n-C18:0) + phosphate  (cytosol)
   Genes: (SA35_RS12070 or WP_000154063.1) or (SA35_RS24110 or WP_000948651.1)

79. Phosphatidylserine syntase (n-C18:0), EC 2.7.8.8
   CDP-1,2-dioctadecanoylglycerol + L-serine → CMP + H+ + phosphatidylserine (dioctadecanoyl, n-C18:0)  (cytosol)
   Genes: SA35_RS16310

80. Phosphatidylserine decarboxylase (n-C18:0), EC 4.1.1.65
   H+ + phosphatidylserine (dioctadecanoyl, n-C18:0) → CO2 + phosphatidylethanolamine (dioctadecanoyl, n-C18:0)  (cytosol)
   Genes: SA35_RS14005

81. 1-octadecanoyl-sn-glycerol 3-phosphate O-acyltransferase (n-C18:0), EC 2.3.1.51
   1-octadecanoyl-sn-glycerol 3-phosphate + Octadecanoyl-ACP (n-C18:0ACP) → acyl carrier protein + 1,2-dioctadecanoyl-sn-glycerol 3-phosphate  (cytosol)
   Genes: SA35_RS09245 or WP_000965730.1

82. Lysophospholipase L1 (2-acylglycerophosphotidate, n-C18:0), EC 3.1.1.5
   1-octadecanoyl-sn-glycerol 3-phosphate + H2O → Glycerol 3-phosphate + H+ + octadecanoate (n-C18:0)  (cytosol)
   Genes: WP_000487685.1 or SA35_RS26150

83. glycerol-3-phosphate acyltransferase (C18:1), EC 2.3.1.15
   Glycerol 3-phosphate + cis-octadec-11-enoyl-[acyl-carrier protein] (n-C18:1) → 1-octadec-11-enoyl-sn-glycerol 3-phosphate + acyl carrier protein  (cytosol)
   Genes: (SA35_RS19235 or WP_001272784.1) or (SA35_RS27190 and SA35_RS10375)

84. 1-octadec-7-enoyl-sn-glycerol 3-phosphate O-acyltransferase (n-C18:1), EC 2.3.1.51
   1-octadec-11-enoyl-sn-glycerol 3-phosphate + cis-octadec-11-enoyl-[acyl-carrier protein] (n-C18:1) → acyl carrier protein + 1,2-dioctadec-11-enoyl-sn-glycerol 3-phosphate  (cytosol)
   Genes: WP_000965730.1 or SA35_RS09245

85. CDP-diacylglycerol synthetase (n-C18:1), EC 2.7.7.41
   CTP + H+ + 1,2-dioctadec-11-enoyl-sn-glycerol 3-phosphate → CDP-1,2-dioctadec-11-enoylglycerol + Diphosphate  (cytosol)
   Genes: WP_000922422.1 or SA35_RS27570

86. CDP-Diacylglycerol pyrophostatase (n-C18:1), EC 3.6.1.26
   CDP-1,2-dioctadec-11-enoylglycerol + H2O → CMP + 2 H+ + 1,2-dioctadec-11-enoyl-sn-glycerol 3-phosphate  (cytosol)
   Genes: WP_000750756.1 or SA35_RS22545

87. Phosphatidylglycerol synthase (n-C18:1), EC 2.7.8.5
   CDP-1,2-dioctadec-11-enoylglycerol + Glycerol 3-phosphate → CMP + H+ + Phosphatidylglycerophosphate (dioctadec-11-enoyl, n-C18:1)  (cytosol)
   Genes: SA35_RS16985 or WP_001160192.1

88. phosphatidylglycerol phosphate phosphatase (n-C18:1), EC 3.1.3.27
   H2O + Phosphatidylglycerophosphate (dioctadec-11-enoyl, n-C18:1) → Phosphatidylglycerol (dioctadec-11-enoyl, n-C18:1) + phosphate  (cytosol)
   Genes: (SA35_RS12070 or WP_000154063.1) or (SA35_RS24110 or WP_000948651.1)

89. Phosphatidylserine syntase (n-C18:1), EC 2.7.8.8
   CDP-1,2-dioctadec-11-enoylglycerol + L-serine → CMP + H+ + phosphatidylserine (dioctadec-11-enoyl, n-C18:1)  (cytosol)
   Genes: SA35_RS16310

90. Phosphatidylserine decarboxylase (n-C18:1), EC 4.1.1.65
   H+ + phosphatidylserine (dioctadec-11-enoyl, n-C18:1) → CO2 + phosphatidylethanolamine (dioctadec-11-enoyl, n-C18:1)  (cytosol)
   Genes: SA35_RS14005

91. Lysophospholipase L1 (2-acylglycerophosphotidate, n-C18:1), EC 3.1.1.5
   1-octadec-11-enoyl-sn-glycerol 3-phosphate + H2O → Glycerol 3-phosphate + H+ + octadecenoate (n-C18:1)  (cytosol)
   Genes: WP_000487685.1 or SA35_RS26150

92. anteisopentadecanoyl-glycerol-3-phosphate O-acyltransferase, EC 2.3.1.15
   fa4coa,Anteiso-C15:0 CoA Anteisopentadecanoyl-CoA + Glycerol 3-phosphate + H+ → 1-anteisopentadecanoyl-sn-glycerol 3-phosphate (12-methyl-tetradecanoyl, anteiso-C15) + CoA  (cytosol)
   Genes: (WP_001272784.1 or SA35_RS19235) or (SA35_RS10375 and SA35_RS27190)

93. anteisopentadecanoyl-1-acylglycerol-3-phosphate O-acyltransferase, EC 2.3.1.51
   1-anteisopentadecanoyl-sn-glycerol 3-phosphate (12-methyl-tetradecanoyl, anteiso-C15) + fa4coa,Anteiso-C15:0 CoA Anteisopentadecanoyl-CoA → CoA + H+ + 1,2-dianteisopentadecanoyl-sn-glycerol 3-phosphate (12-methyl-tetradecanoyl, anteiso-C15)  (cytosol)
   Genes: WP_000965730.1 or SA35_RS09245

94. anteisopentadecanoyl-phosphatidate cytidylyltransferase, EC 2.7.7.41
   CTP + H+ + 1,2-dianteisopentadecanoyl-sn-glycerol 3-phosphate (12-methyl-tetradecanoyl, anteiso-C15) → CDP-1,2-dianteisopentadecanoylglycerol (12-methyl-tetradecanoyl, anteiso-C15) + Diphosphate  (cytosol)
   Genes: SA35_RS27570 or WP_000922422.1

95. anteisopentadecanoyl-CDPdiacylglycerolsn-glycerol-3-phosphate 3-phosphatidyltransferase, EC 2.7.8.5
   CDP-1,2-dianteisopentadecanoylglycerol (12-methyl-tetradecanoyl, anteiso-C15) + Glycerol 3-phosphate → CMP + H+ + Phosphatidylglycerophosphate (12-methyl-tetradecanoyl, anteiso-C15)  (cytosol)
   Genes: SA35_RS16985 or WP_001160192.1

96. anteisopentadecanoyl-Phosphatidylglycerophosphate phosphohydrolase, EC 3.1.3.27
   H2O + Phosphatidylglycerophosphate (12-methyl-tetradecanoyl, anteiso-C15) → Phosphatidylglycerol (12-methyl-tetradecanoyl, anteiso-C15) + phosphate  (cytosol)
   Genes: (WP_000154063.1 or SA35_RS12070) or (WP_000948651.1 or SA35_RS24110)

97. anteisopentadecanoyl-CDPdiacylglycerol-serine O-phosphatidyltransferase, EC 2.7.8.8
   CDP-1,2-dianteisopentadecanoylglycerol (12-methyl-tetradecanoyl, anteiso-C15) + L-serine → CMP + H+ + Phosphatidylserine (12-methyl-tetradecanoyl, anteiso-C15)  (cytosol)
   Genes: SA35_RS16310

98. anteisopentadecanoyl-phosphatidylserine decarboxylase, EC 4.1.1.65
   H+ + Phosphatidylserine (12-methyl-tetradecanoyl, anteiso-C15) → CO2 + Phosphatidylethanolamine (12-methyl-tetradecanoyl, anteiso-C15)  (cytosol)
   Genes: SA35_RS14005

99. anteisoheptadecanoyl-glycerol-3-phosphate O-acyltransferase, EC 2.3.1.15
   fa12coa,Anteiso-C17:0 CoA Anteisoheptadecanoyl-CoA + Glycerol 3-phosphate → 1-anteisoheptadecanoyl-sn-glycerol 3-phosphate (14-methyl-hexadecanoyl, anteiso-C17) + CoA  (cytosol)
   Genes: (WP_001272784.1 or SA35_RS19235) or (SA35_RS27190 and SA35_RS10375)

100. anteisoheptadecanoyl-1-acylglycerol-3-phosphate O-acyltransferase, EC 2.3.1.51
   1-anteisoheptadecanoyl-sn-glycerol 3-phosphate (14-methyl-hexadecanoyl, anteiso-C17) + fa12coa,Anteiso-C17:0 CoA Anteisoheptadecanoyl-CoA → CoA + 1,2-dianteisoheptadecanoyl-sn-glycerol 3-phosphate (14-methyl-hexadecanoyl, anteiso-C17)  (cytosol)
   Genes: SA35_RS09245 or WP_000965730.1

101. anteisoheptadecanoyl-phosphatidate cytidylyltransferase, EC 2.7.7.41
   CTP + H+ + 1,2-dianteisoheptadecanoyl-sn-glycerol 3-phosphate (14-methyl-hexadecanoyl, anteiso-C17) → CDP-1,2-dianteisoheptadecanoylglycerol (14-methyl-hexadecanoyl, anteiso-C17) + Diphosphate  (cytosol)
   Genes: SA35_RS27570 or WP_000922422.1

102. anteisoheptadecanoyl-CDPdiacylglycerolsn-glycerol-3-phosphate 3-phosphatidyltransferase, EC 2.7.8.5
   CDP-1,2-dianteisoheptadecanoylglycerol (14-methyl-hexadecanoyl, anteiso-C17) + Glycerol 3-phosphate → CMP + H+ + Phosphatidylglycerophosphate (14-methyl-hexadecanoyl, anteiso-C17)  (cytosol)
   Genes: SA35_RS16985 or WP_001160192.1

103. anteisoheptadecanoyl-Phosphatidylglycerophosphate phosphohydrolase, EC 3.1.3.27
   H2O + Phosphatidylglycerophosphate (14-methyl-hexadecanoyl, anteiso-C17) → Phosphatidylglycerol (14-methyl-hexadecanoyl, anteiso-C17) + phosphate  (cytosol)
   Genes: (SA35_RS12070 or WP_000154063.1) or (SA35_RS24110 or WP_000948651.1)

104. anteisoheptadecanoyl-CDPdiacylglycerol-serine O-phosphatidyltransferase, EC 2.7.8.8
   CDP-1,2-dianteisoheptadecanoylglycerol (14-methyl-hexadecanoyl, anteiso-C17) + L-serine → CMP + H+ + Phosphatidylserine (14-methyl-hexadecanoyl, anteiso-C17)  (cytosol)
   Genes: SA35_RS16310

Subsystem: Glycerophospholipid metabolism